Reactions with no subsystem in Gardnerella vaginalis
Subsystem of 2702.185 (emmamglass/bacterialvaginosis_interactions), a genome-scale metabolic model of Gardnerella vaginalis. It holds 95 reactions and 40 genes.
The model names genes by KEGG entries, such as mbu:Mbur_1899. These are probably homologs, not this organism's own genes.

1. Pled, EC 2.7.7.65
   2 GTP ⇌ 2 PPi + cdiGMP + 2 H+  (cytosol)
   Genes: mbu:Mbur_1899 or bmx:BMS_2753 or cap:CLDAP_13880 or tjr:TherJR_1765 or acp:A2cp1_0458 or pcay:FRD00_28285 or dto:TOL2_C38020

2. Alpha-Amylase, Amy3, Putative / 1,4-Alpha-D-Glucan Glucanohydrolase, Putative, EC 3.2.1.1
   Starch ⇌ Dextrin  (cytosol)
   Genes: gvh:HMPREF9231_1307 or gvg:HMPREF0421_20579

3. ATP:adenylylsulfate 3'-phosphotransferase, EC 2.7.1.25
   Adenylylselenate + ATP ⇌ 3'-Phosphoadenylylselenate + ADP + H+  (cytosol)
   Genes: gak:X907_0578 or azt:TSH58p_03810 or abq:ABAZ39_06030 or rpe:RPE_1761

4. rxn11637
   NADPH + 3'-Phosphoadenylylselenate ⇌ NADP + Adenosine 3-5-bisphosphate + H+ + Selenite  (cytosol)

5. 3'(2'),5'-BISPHOSPHATE-NUCLEOTIDASE-RXN, EC 3.1.3.7
   Adenosine 3-5-bisphosphate + H2O → Phosphate + AMP  (cytosol)
   Genes: dal:Dalk_2742 or kst:KSMBR1_2007 or gvg:HMPREF0421_20492

6. Hydrogen selenide:NADP+ oxidoreductase, EC 1.8.1.2
   3 H2O + 3 NADPH + Selenide ⇌ 3 NADP + 10 H+ + Selenite  (cytosol)

7. Se-Adenosylselenohomocysteine hydrolase, EC 3.3.1.1
   Se-Adenosylselenohomocysteine + H2O ⇌ Selenohomocysteine + Adenosine  (cytosol)
   Genes: gvh:HMPREF9231_1173

8. N-Acetylmuramoyl-Ala amidohydrolase, EC 3.5.1.28
   N-Acetylmuramoyl-Ala + H2O ⇌ N-Acetyl-D-muramoate + L-Alanine  (cytosol)
   Genes: aur:HMPREF9243_1865 or lpar:FAM21731_01288 or aft:BBF96_05200 or cth:Cthe_0605

9. aminopeptidase (met-ala)
   L-met-L-ala + H2O ⇌ L-Alanine + L-Methionine  (cytosol)

10. Ornithine Ketoacid Aminotransferase, EC 2.6.1.13
   Pyruvate + Ornithine ⇌ L-Alanine + L-Glutamate5-semialdehyde  (cytosol)

11. aminopeptidase (ala-leu)
   L-ala-L-leu + H2O ⇌ L-Alanine + L-Leucine  (cytosol)

12. aminopeptidase (ala-his)
   L-ala-L-his + H2O ⇌ L-Histidine + L-Alanine  (cytosol)

13. aminopeptidase (ala-gln)
   L-ala-L-gln + H2O ⇌ L-Alanine + L-Glutamine  (cytosol)

14. Protein biosynthesis
   0.5 L-Alanine + 0.25 L-Arginine + 0.5 L-Asparagine + 0.5 L-Aspartate + 0.05 L-Cysteine + 0.25 L-Glutamine + 0.5 L-Glutamate + 0.5 Glycine + 0.05 L-Histidine + 0.5 L-Isoleucine + 0.5 L-Leucine + 0.5 L-Lysine + 0.25 L-Methionine + 0.5 L-Phenylalanine + 0.25 L-Proline + 0.5 L-Serine + 0.5 L-Threonine + 0.05 L-Tryptophan + 0.25 L-Tyrosine + 0.5 L-Valine + H2O + 20 ATP → Protein biosynthesis + 20 ADP + 20 Phosphate  (cytosol)

15. Biomass Reaction
   0.4 Protein biosynthesis + 0.15 RNA transcription + 0.05 DNA replication + 0.05 Lipid + 0.2 Cell Wall polymer + 0.2 Cofactor Pool + 20 H2O + 20 ATP → Biomass + 20 ADP + 20 Phosphate  (cytosol)

16. para-aminobenzoate synthetase component II
   L-Glutamine + Chorismate → ABEE + Pyruvate + L-Glutamate + H+  (cytosol)

17. (S)-2-Acetolactate pyruvate-lyase (carboxylating), EC 2.2.1.6
   2-Hydroxyethyl-ThPP + Pyruvate ⇌ (2S)-2-hydroxy-2-methyl-3-oxobutanoate + TPP  (cytosol)
   Genes: gvg:HMPREF0421_20896

18. (S)-2-Aceto-2-hydroxybutanoate pyruvate-lyase (carboxylating), EC 2.2.1.6
   2-Oxobutyrate + 2-Hydroxyethyl-ThPP ⇌ 2-Aceto-2-hydroxybutanoate + TPP  (cytosol)
   Genes: gvg:HMPREF0421_20896

19. 2-Acetolactate pyruvate-lyase (carboxylating), EC 2.2.1.6
   Pyruvate + 2-Hydroxyethyl-ThPP ⇌ TPP + ALCTT  (cytosol)
   Genes: gvg:HMPREF0421_20896

20. Cofactor Pool
   0.005 BIOT + 0.005 PAN + 0.005 Pyridoxol + 0.005 Folate + 0.005 Nicotinamide + 0.005 ABEE + 0.005 Riboflavin + 0.005 Thiamin + 0.005 Co2+ + 0.005 Mn2+ + 0.005 Mg + 0.005 Na+ + 0.005 Ca2+ + 0.005 Fe2+ + 0.005 K+ + 0.005 Cl- + 0.005 Acetyl-CoA + 0.0005 CoA + 0.0005 FAD + 0.005 NAD + 0.005 NADH + 0.005 NADP + 0.005 NADPH + 0.005 ATP + 0.005 ADP + 0.5 Phosphate + 0.005 PPi + 0.005 GTP + 0.005 GDP → Cofactor Pool  (cytosol)

21. Glucose 6-Phosphate Dehydrogenase (G6P-A), EC 1.1.1.49
   NADP + 6-O-phosphonato-alpha-D-glucopyranose ⇌ NADPH + H+ + 6-phospho-D-glucono-1-5-lactone  (cytosol)
   Genes: gvh:HMPREF9231_0195

22. R05617_c
   14 Farnesylfarnesylgeraniol + 37 1-4-Dihydroxy-2-naphthoate ⇌ 47 2dmmq7 + 27 CO2 + 14 PPi + 135 H+  (cytosol)
   Genes: gvh:HMPREF9231_0993 or gvg:HMPREF0421_20560

23. Atp:L-Selenomethione S-Adenosyltransferase, EC 2.5.1.6
   H2O + ATP + Selenomethionine ⇌ Se-Adenosylselenomethionine + Phosphate + PPi + H+  (cytosol)
   Genes: gvg:HMPREF0421_20762

24. tRNA-guanine:queuine tRNA-ribosyltransferase, EC 2.4.2.29
   Base Q + tRNA guanine ⇌ tRNA queuine + Guanine  (cytosol)
   Genes: gvh:HMPREF9231_0066

25. Monocarboxylic acid amide amidohydrolase, EC 3.5.1.4
   Monocarboxylic acid amide + H2O ⇌ Carboxylic acid + NH3  (cytosol)
   Genes: lagg:B0E33_10030 or vei:Veis_0353

26. Os03g0599800 protein, EC 5.4.99.30
   UDP-L-arabinofuranose ⇌ UDP-L-arabinose  (cytosol)
   Genes: gvg:HMPREF0421_20414 or lacy:A4V08_23345

27. CTP:tRNA cytidylyltransferase, EC 2.7.7.72
   CTP + tRNA with a 3' cytidine ⇌ tRNA with a 3' CC + PPi + H+  (cytosol)
   Genes: scd:Spica_1403

28. ATP:tRNA adenylyltransferase, EC 2.7.7.72
   tRNA with a 3' CC + ATP ⇌ tRNA with a 3' CCA end + PPi + H+  (cytosol)
   Genes: scd:Spica_1403

29. ATP:N-acetyl-D-glucosamine 1-phosphotransferase, EC 2.7.1.162
   ATP + N-Acetyl-beta-D-glucosamine ⇌ 2-acetamido-2-deoxy-1-O-phosphonato-alpha-D-glucopyranose + ADP + H+  (cytosol)
   Genes: mro:MROS_1678

30. B-Galactosidase, EC 3.2.1.108, 3.2.1.23
   Galactose + D-Glucose → LACT + H2O  (cytosol)
   Genes: lrs:PX52LOC_03356

31. Fructokinase, EC 2.7.1.1, 2.7.1.4
   ATP + D-Fructose ⇌ ADP + H+ + D-fructose-6-phosphate  (cytosol)
   Genes: gvh:HMPREF9231_0350

32. O3-Acetyl-L-serine acetate-lyase (adding hydrogen sulfide), EC 2.5.1.47, 2.5.1.49
   H2S2O3 + O-Acetyl-L-serine + trdrd ⇌ Acetate + H+ + Sulfite + L-Cysteine + trdox  (cytosol)
   Genes: gvg:HMPREF0421_21031 or pfla:Pflav_073950

33. Citrate Oxaloacetate-Lyase (Forming Acetate From The Pro-S Carboxymethyl Group Of Citrate), EC 4.1.3.6
   Citrate ⇌ Acetate + Oxaloacetate  (cytosol)

34. Hydrogen Sulfide Nadp Oxidoreductase
   3 H2O + NADP + H2S ⇌ NADPH + 5 H+ + Sulfite  (cytosol)

35. Amp,Sulfite:Thioredoxin-Disulfide Oxidoreductase(Adenosine-5'-Phosphosulfate-Forming), EC 1.8.4.10
   APS + trdrd ⇌ AMP + H+ + Sulfite + trdox  (cytosol)

36. biotin synthase (ala-L producing)
   Dethiobiotin + L-Cysteine → L-Alanine + 2 H+ + BIOT  (cytosol)

37. dTDPglucose 4-epimerase, EC 5.1.3.2
   dTDPglucose ⇌ dTDP-galactose  (cytosol)
   Genes: gva:HMPREF0424_1119

38. Udp Glucose Nad 6 Oxidoreductase
   H2O + NAD + UDP-glucose → UDPglucuronate + NADH + 4 H+  (cytosol)
   Genes: sst:SSUST3_0748

39. biotin carboxylase, EC 6.3.4.14
   ATP + H2CO3 + Holo-[carboxylase] ⇌ Carboxybiotin-carboxyl-carrier protein + ADP + Phosphate + H+  (cytosol)
   Genes: gvg:HMPREF0421_21230

40. UTP:Sedoheptulose 7-phosphate 1-phosphotransferase, EC 2.7.1.11
   UTP + Sedoheptulose7-phosphate ⇌ UDP + H+ + Sedoheptulose 1,7-bisphosphate  (cytosol)

41. CTP:Sedoheptulose 7-phosphate 1-phosphotransferase, EC 2.7.1.11
   CTP + Sedoheptulose7-phosphate ⇌ H+ + CDP + Sedoheptulose 1,7-bisphosphate  (cytosol)

42. Nicotinate Nucleotide Pyrophosphate Phosphoribosyltransferase Carboxylating
   3 Quinolinate + H+ + 5 PRPP → 6 PPi + 13 CO + 3 Nicotinate ribonucleotide  (cytosol)

43. Sodium Pump, EC 3.6.3.9, 7.2.2.l
   2 K+ [extracellular] + 3 Na+ [extracellular] + H2O [extracellular] + ATP [cytosol] ⇌ 2 K+ [cytosol] + 3 Na+ [cytosol] + ADP [cytosol] + Phosphate [cytosol] + H+ [cytosol]

44. protoporphyrinogen oxidase (anaerobic), EC 1.3.3.4
   3 Fumarate + ProtoporphyrinogenIX ⇌ 3 Succinate + Protoporphyrin  (cytosol)

45. protoporphyrinogen oxidase anaerobic
   ProtoporphyrinogenIX ⇌ 6 H+ + Protoporphyrin  (cytosol)

46. Protoporphyrinogen oxidase, EC 1.3.3.4
   3 O2 + 6 H+ + ProtoporphyrinogenIX ⇌ 6 H2O + Protoporphyrin  (cytosol)

47. Phosphatidylglycerol synthase (n-C16:0), EC 2.7.8.5
   CDP-1,2-dihexadecanoylglycerol + Glycerol-3-phosphate ⇌ CMP + Phosphatidylglycerophosphate dihexadecanoyl  (cytosol)

48. Lipid composition
   0.005 Phosphatidylglycerophosphate ditetradecanoyl + 0.005 Phosphatidylglycerophosphate dihexadecanoyl + 0.005 Diglucosyl-1,2 dipalmitoylglycerol + 0.005 Diglucosyl-1,2 dimyristoylglycerol + 0.005 Monoglucosyl-1,2 dipalmitoylglycerol + 0.005 Monoglucosyl-1,2 dimyristoylglycerol + 0.005 Phosphatidylglycerol dioctadecanoyl → Lipid  (cytosol)

49. glycerol-3-phosphate acyltransferase (C14:0), EC 2.3.1.15
   Glycerol-3-phosphate + Myristoyl-ACP ⇌ 1-tetradecanoyl-sn-glycerol 3-phosphate + ACP  (cytosol)

50. acyl-[acyl-carrier-protein] synthetase  (n-C8:0), EC 6.2.1.20, 6.2.1.47
   octanoate + ATP + ACP ⇌ PPi + AMP + H+ + Octanoyl-ACP  (cytosol)

51. 1-tetradecanoyl-sn-glycerol 3-phosphate O-acyltransferase (n-C14:0), EC 2.3.1.51
   1-tetradecanoyl-sn-glycerol 3-phosphate + H+ + Myristoyl-ACP ⇌ 1,2-ditetradecanoyl-sn-glycerol 3-phosphate + ACP  (cytosol)

52. diacylglycerol kinase (n-C14:0), EC 2.7.1.107
   1,2-Diacyl-sn-glycerol ditetradecanoyl + ATP ⇌ ADP + 1,2-ditetradecanoyl-sn-glycerol 3-phosphate  (cytosol)

53. CDP-Diacylglycerol pyrophostatase (n-C14:0), EC 3.6.1.26
   CDP-1,2-ditetradecanoylglycerol + H2O ⇌ CMP + H+ + 1,2-ditetradecanoyl-sn-glycerol 3-phosphate  (cytosol)

54. (E)-Octaprenyl-Diphosphate:Isopentenyl-Diphosphate Octaprenyltranstransferase, EC 2.5.1.-, 2.5.1.84, 2.5.1.85
   Isopentenyldiphosphate + Farnesylfarnesylgeraniol → Solanesyl diphosphate + PPi + H+  (cytosol)

55. OPPSYN-RXN, EC 2.5.1.-
   Isopentenyldiphosphate + Solanesyl diphosphate → (2E,6E,10E,14E,18E,22E,26E,30E,34E)-3,7,11,15,19,23,27,31,35,39-decamethyltetraconta-2,6,10,14,18,22,26,30,34,38-decaen-1-yl diphosphate + PPi + H+  (cytosol)

56. undecaprenyl-diphosphate synthase
   Isopentenyldiphosphate + (2E,6E,10E,14E,18E,22E,26E,30E,34E)-3,7,11,15,19,23,27,31,35,39-decamethyltetraconta-2,6,10,14,18,22,26,30,34,38-decaen-1-yl diphosphate → PPi + H+ + Bactoprenyl diphosphate  (cytosol)

57. undecaprenyl-diphosphate synthase
   (E,E,E,E,E,E,E,Z,Z) Decaprenyl diphosphate + Isopentenyldiphosphate ⇌ PPi + H+ + Bactoprenyl diphosphate  (cytosol)

58. palmitoyl-UDP-glucosyltransferase (monoglucosyl)
   1,2-Diacyl-sn-glycerol dihexadecanoyl + UDP-glucose ⇌ UDP + Monoglucosyl-1,2 dipalmitoylglycerol  (cytosol)

59. palmitoyl-UDP-glucosyltransferase (diglucosyl)
   UDP-glucose + Monoglucosyl-1,2 dipalmitoylglycerol ⇌ UDP + Diglucosyl-1,2 dipalmitoylglycerol  (cytosol)

60. Glycerol-3-Phosphate: Acyl-Coa Acyltransferase (16:0), EC 2.3.1.15
   H+ + Glycerol-3-phosphate + Palmitoyl-CoA ⇌ 1-hexadecanoyl-sn-glycerol 3-phosphate + CoA  (cytosol)

61. palmitoyl-1-acylglycerol-3-phosphate O-acyltransferase, EC 2.3.1.51
   Palmitoyl-CoA + 1-hexadecanoyl-sn-glycerol 3-phosphate ⇌ CoA + 1,2-dihexadecanoyl-sn-glycerol 3-phosphate  (cytosol)

62. CDP-Diacylglycerol pyrophostatase (n-C16:0), EC 3.6.1.26
   CDP-1,2-dihexadecanoylglycerol + H2O ⇌ 1,2-dihexadecanoyl-sn-glycerol 3-phosphate + CMP + H+  (cytosol)

63. diacylglycerol kinase (n-C16:0), EC 2.7.1.107
   ATP + 1,2-Diacyl-sn-glycerol dihexadecanoyl ⇌ ADP + 1,2-dihexadecanoyl-sn-glycerol 3-phosphate  (cytosol)

64. UDP-N-acetylmuramate:L-alanyl-gamma-D-glutamyl-meso-diaminopimelate-D-alanine ligase
   L-alanine-D-glutamate-meso-2,6-diaminoheptanedioate-D-alanine + ATP + UDP-MurNAc ⇌ UDP-N-acetylmuramoyl-L-alanyl-D-gamma-glutamyl-meso-2,6-diaminopimelate-D-alanine + ADP + Phosphate + H+  (cytosol)

65. UDP-N-acetylmuramoyl-L-alanyl-D-gamma-glutamyl-meso-2,6-diaminopimelate-D-alanine L,D-carboxypeptidase
   UDP-N-acetylmuramoyl-L-alanyl-D-gamma-glutamyl-meso-2,6-diaminopimelate-D-alanine + H2O ⇌ D-Alanine + UDP-N-acetylmuramoyl-L-alanyl-D-gamma-glutamyl-meso-2-6-diaminopimelate  (cytosol)

66. Teichoic acid biosynthesis
   N-Acetyl-beta-D-mannosaminyl-1,4-N-acetyl-D- glucosaminyldiphosphoundecaprenol + CDPglycerol → Teichoic acid + CMP  (cytosol)

67. Gram positive cell wall biosynthesis
   0.05 Teichoic acid + 1.5 generic peptidoglycan (mass) → Cell Wall polymer  (cytosol)

68. RNA transcription
   0.5 CTP + 0.5 UTP + 2 ATP + 0.5 GTP + H2O → RNA transcription + 2 ADP + 2 Phosphate + PPi  (cytosol)

69. Utp-Monosaccharide-1-Phosphate Uridylyltransferase, EC 2.7.7.64
   UTP + N-Acetyl-D-glucosamine1-phosphate ⇌ PPi + UDP-N-acetyl-D-mannosamine  (cytosol)

70. Decaprenyl diphosphate synthase
   7 Isopentenyldiphosphate + Farnesyldiphosphate ⇌ (E,E,E,E,E,E,E,Z,Z) Decaprenyl diphosphate + 7 PPi + 7 H+  (cytosol)

71. myristoyl-UDP-glucosyltransferase (monoglucosyl)
   UDP-glucose + 1,2-Diacyl-sn-glycerol ditetradecanoyl ⇌ UDP + Monoglucosyl-1,2 dimyristoylglycerol  (cytosol)

72. myristoyl-UDP-glucosyltransferase (diglucosyl)
   UDP-glucose + Monoglucosyl-1,2 dimyristoylglycerol ⇌ UDP + Diglucosyl-1,2 dimyristoylglycerol  (cytosol)

73. indole-3-glycerol-phosphate synthase, EC 4.1.1.48
   2 H+ + 1-(2-carboxyphenylamino)-1-deoxyribulose 5-phosphate ⇌ C'-(3-Indolyl)-glycerol 3-phosphate + H2O + CO2  (cytosol)

74. Tryptophan Synthase (Indoleglycerol Phosphate), EC 4.2.1.20
   C'-(3-Indolyl)-glycerol 3-phosphate + L-Serine ⇌ L-Tryptophan + H2O + H+ + Glyceraldehyde3-phosphate  (cytosol)

75. Pyridoxal 5'-Phosphate Synthase (Glutamine Hydrolyzing), EC 4.3.3.6
   NH3 + ribose-5-phosphate + Glyceraldehyde3-phosphate → 4 H2O + Phosphate + Pyridoxal phosphate + H+  (cytosol)

76. L-Aspartate:ammonia ligase (ADP-forming), EC 6.3.1.4
   ATP + NH3 + L-Aspartate → L-Asparagine + ADP + Phosphate + H+  (cytosol)

77. Phosphatidylglycerol synthase (n-C14:0), EC 2.7.8.5
   Glycerol-3-phosphate + CDP-1,2-ditetradecanoylglycerol ⇌ CMP + Phosphatidylglycerophosphate ditetradecanoyl  (cytosol)

78. 5',5'''-P-1,P-4-tetraphosphate phosphorylase
   ADP + GTP + H+ ⇌ H2O + Phosphate + AppppA  (cytosol)

79. fatty-acid--CoA ligase (n-C24:0), peroxisomal
   ATP + CoA + tetracosanoate → Lignoceroyl-CoA + PPi + AMP + H+  (cytosol)

80. fatty acid oxidation (tetradecansoyl-CoA), peroxisomal
   3 H2O + 3 NAD + 3 O2 + 3 CoA + Lignoceroyl-CoA ⇌ 3 NADH + 3 Acetyl-CoA + 3 H2O2 + 3 H+ + strcoa  (cytosol)

81. Fatty acid oxidation (double bond on odd num. carbon), peroxisomal
   6 H2O + 6 NAD + 5 O2 + 6 CoA + Tetradecenoyl-CoA ⇌ 6 NADH + 7 Acetyl-CoA + 5 H2O2 + 7 H+  (cytosol)

82. stearoyl-1-acylglycerol-3-phosphate O-acyltransferase, EC 2.3.1.51
   H+ + strcoa + 1-octadecanoyl-sn-glycerol 3-phosphate ⇌ CoA + 1,2-dioctadecanoyl-sn-glycerol 3-phosphate  (cytosol)

83. cardiolipin hydrolase (periplasm, n-C18:0)
   cardiolipin tetraoctadecanoyl + H2O ⇌ 1,2-dioctadecanoyl-sn-glycerol 3-phosphate + Phosphatidylglycerol dioctadecanoyl  (cytosol)

84. cardiolipin synthase (periplasmic, n-C18:0)
   2 Phosphatidylglycerol dioctadecanoyl ⇌ Glycerol + cardiolipin tetraoctadecanoyl  (cytosol)

85. aminopeptidase (pro-gly), EC 3.4.11.2
   L-Prolinylglycine + H2O → Glycine + 2 H+ + L-Proline  (cytosol)

86. Peptidoglycan synthesis
   Undecaprenyl-diphospho-N-acetylmuramoyl-(N-acetylglucosamine)-L-alanyl-gamma-D-glutamyl-L-lysyl-D-alanyl-D-alanine + Undecaprenyl-diphospho-N-acetylmuramoyl--N-acetylglucosamine-L-ala-D-glu-meso-2-6-diaminopimeloyl-D-ala-D-ala + 4 ATP + H2O → generic peptidoglycan (mass) + Bactoprenyl diphosphate + 0.5 D-Alanine + 4 ADP + 4 Phosphate  (cytosol)

87. AcylCarrierProteinSynthase
   H2O + CoA → Adenosine 3-5-bisphosphate + 2 H+ + Phosphopantetheine  (cytosol)

88. Aldehyde Dehydrogenase [Nad(P)+], EC 1.2.1.3, 1.2.1.5
   NADH + octanoate → H2O + NAD + 6 H+ + alpha-Tolualdehyde  (cytosol)

89. NAD kinase (dTTP), EC 2.7.1.23
   NAD + TTP ⇌ NADP + H+ + dTDP  (cytosol)

90. DNA replication
   dATP + 0.5 dCTP + TTP + 0.5 dGTP + 4 ATP + H2O → DNA replication + 4 ADP + 4 Phosphate + PPi  (cytosol)

91. rxn40643_c, EC 1.14.14.47
   4 O2 + 2 L-Arginine + 4 H+ + 3 Reduced-flavodoxins ⇌ 4 H2O + 2 Citrulline + 2 NO + 3 Oxidized-flavodoxins  (cytosol)

92. indolepyruvate ferredoxin oxidoreductase (phenylpyvurate)
   2 ferredoxin (oxidized) 2[4Fe-4S] + CoA + Phenylpyruvate ⇌ 2 ferredoxin (reduced) 2[4Fe-4S] + CO2 + H+ + Phenylacetyl-CoA  (cytosol)

93. nitrogenase
   32 H2O + 32 ATP + N2 + 8 ferredoxin (reduced) 2[4Fe-4S] ⇌ 32 ADP + 32 Phosphate + 2 NH3 + 22 H+ + H2 + 8 ferredoxin (oxidized) 2[4Fe-4S]  (cytosol)

94. rxn41598_c, EC 1.18.6.2
   40 H2O + 40 ATP + N2 + 12 Reduced-ferredoxins ⇌ 40 ADP + 40 Phosphate + 2 NH3 + 26 H+ + 3 H2 + 12 Oxidized-ferredoxins  (cytosol)

95. rxn41785_c, EC 1.17.1.11
   NAD + 2 Formate + 2 Oxidized-ferredoxins ⇌ NADH + 2 CO2 + H+ + 2 Reduced-ferredoxins  (cytosol)

Genes: mbu:Mbur_1899, bmx:BMS_2753, cap:CLDAP_13880, tjr:TherJR_1765, acp:A2cp1_0458, pcay:FRD00_28285, dto:TOL2_C38020, gvh:HMPREF9231_1307, gvg:HMPREF0421_20579, gak:X907_0578, azt:TSH58p_03810, abq:ABAZ39_06030, rpe:RPE_1761, gvh:HMPREF9231_1173, aur:HMPREF9243_1865, lpar:FAM21731_01288, aft:BBF96_05200, cth:Cthe_0605, dal:Dalk_2742, kst:KSMBR1_2007, gvg:HMPREF0421_20492, gvh:HMPREF9231_0195, gvh:HMPREF9231_0993, gvg:HMPREF0421_20560, gvg:HMPREF0421_20762, gvh:HMPREF9231_0066, lagg:B0E33_10030, vei:Veis_0353, gvg:HMPREF0421_20414, lacy:A4V08_23345, scd:Spica_1403, mro:MROS_1678, gvg:HMPREF0421_20896, lrs:PX52LOC_03356, gvh:HMPREF9231_0350, gvg:HMPREF0421_21031, pfla:Pflav_073950, gva:HMPREF0424_1119, sst:SSUST3_0748, gvg:HMPREF0421_21230